Methionine Metabolism in an organism or community that the file does not name
Subsystem of SRR9206344.asm1 (Gibbons-Lab/2021_microbiome_course_data), a genome-scale metabolic model of an organism or community that the file does not name. It holds 23 reactions and 12 genes.
The model file names no subsystems; reactions are grouped by the subsystem or pathway that their identifiers have in BiGG, VMH, KEGG or MetaCyc, so a group may be only a fragment of its pathway.

1. Homoserine O trans acetylase (HSERTA), EC 2.3.1.31
   Acetyl-CoA + L-Homoserine => O Acetyl L homoserine + CoA  (cytosol)
   Genes: k141_42_126 or k141_42_127
   Rhea 13701, 13702; KEGG R01776; MetaNetX MNXR100736

2. O acetylhomoserine  thiol  lyase (AHSERL), EC 2.5.1.49
   O Acetyl L homoserine + Methanethiol => Acetate + H+ + L-Methionine  (cytosol)
   Genes: k141_42_126 or (k141_1_90 and k141_42_126)
   Rhea 10048, 10049; KEGG R00651; MetaNetX MNXR95634

3. HCYSS2
   Acetate + H+ + L-Homocysteine + Sulfite + Oxidized thioredoxin => O Acetyl L homoserine + Reduced thioredoxin + Thiosulfate  (cytosol)
   Genes: k141_42_126

4. O acetylhomoserine  thiol  lyase (AHSERL2), EC 2.5.1.49
   O Acetyl L homoserine + Hydrogen sulfide => Acetate + H+ + L-Homocysteine  (cytosol)
   Genes: k141_42_126
   Rhea 27822, 27823; KEGG R01287; MetaNetX MNXR95631

5. Metb1 (rev) (METB1), EC 2.5.1.48
   O Acetyl L homoserine + L-Cysteine <=> Acetate + L-Cystathionine + H+  (cytosol)
   Genes: k141_42_126
   Rhea 30931, 30932; KEGG R03217; MetaNetX MNXR95637

6. Cystathionine g lyase (CYSTGL), EC 4.4.1.1
   L-Cystathionine + H2O => 2-Oxobutanoate + L-Cysteine + Ammonium  (cytosol)
   Genes: k141_42_126
   Rhea 14005, 14006; KEGG R01001; MetaNetX MNXR97012

7. O-succinylhomoserine lyase (L-cysteine) (SHSL1), EC 2.5.1.48
   L-Cysteine + O-Succinyl-L-homoserine => L-Cystathionine + H+ + Succinate  (cytosol)
   Genes: k141_42_126
   Rhea 20397, 20398; KEGG R03260; MetaNetX MNXR104380

8. Cystathionine b-lyase (CYSTL), EC 4.4.1.8
   L-Cystathionine + H2O => L-Homocysteine + Ammonium + Pyruvate  (cytosol)
   Genes: k141_31_24 or k141_42_126
   Rhea 13965, 13966; KEGG R01286; MetaNetX MNXR96469

9. Adenosylhomocysteinase (AHCi), EC 3.3.1.1
   S-Adenosyl-L-homocysteine + H2O <=> Adenosine + L-Homocysteine  (cytosol)
   Genes: k141_68_76
   Rhea 21708, 21709; KEGG R00192; MetaNetX MNXR95492

10. Cystathionine beta synthase (CYSTS), EC 4.2.1.22
   L-Homocysteine + L-Serine => L-Cystathionine + H2O  (cytosol)
   Genes: k141_1_90
   Rhea 10112, 10113; KEGG R01290; MetaNetX MNXR97019

11. Homocysteine S-methyltransferase (HCYSMT), EC 2.1.1.10
   S-Adenosyl-L-methionine + L-Homocysteine => S-Adenosyl-L-homocysteine + H+ + L-Methionine  (cytosol)
   Genes: k141_29_55 or k141_63_46
   Rhea 21820, 21821; KEGG R00650; MetaNetX MNXR100577

12. Cytosine 5 methyltransferase (CYTOM), EC 2.1.1.37
   S-Adenosyl-L-methionine + Cytosine <=> 5-Methylcytosine + S-Adenosyl-L-homocysteine + H+  (cytosol)
   Genes: k141_42_96
   MetaNetX MNXR97062

13. Methionine adenosyltransferase (METAT), EC 2.5.1.6
   ATP + H2O + L-Methionine => S-Adenosyl-L-methionine + Phosphate + Diphosphate  (cytosol)
   Genes: k141_73_30
   Rhea 21080, 21081; KEGG R00177; MetaNetX MNXR101407

14. Methionine g lyase (METGL), EC 4.4.1.11
   H2O + L-Methionine => 2-Oxobutanoate + Methanethiol + Ammonium  (cytosol)
   Genes: k141_42_126
   Rhea 23800, 23801; KEGG R00654; MetaNetX MNXR101474

15. Methionine oxidation (spontaneous) (METOX1s)
   Hydrogen peroxide + L-Methionine => H2O + L-Methionine Sulfoxide  (cytosol)
   Genes: none (spontaneous)
   MetaNetX MNXR101479

16. L-methionine-S-oxide reductase (METSOXR1), EC 1.8.4.13, 1.8.4.14
   L-Methionine Sulfoxide + Reduced thioredoxin => H2O + L-Methionine + Oxidized thioredoxin  (cytosol)
   Genes: k141_31_17 or k141_42_36 or (k141_31_17 and k141_42_36)
   KEGG R02025; MetaNetX MNXR101484

17. Methionine oxidation 2 (spontaneous) (METOX2s)
   Hydrogen peroxide + L-Methionine => H2O + L-methionine-R-sulfoxide  (cytosol)
   Genes: none (spontaneous)
   MetaNetX MNXR138590

18. L-methionine-R-sulfoxide reductase (METSOXR2), EC 1.8.4.14
   L-methionine-R-sulfoxide + Reduced thioredoxin => H2O + L-Methionine + Oxidized thioredoxin  (cytosol)
   Genes: k141_31_17 or k141_42_36 or (k141_31_17 and k141_42_36)
   KEGG R07608; MetaNetX MNXR138594

19. MS_1
   L-Homocysteine + 5 Methyltetrahydropteroyltri L glutamate C25H36N8O12 <=> Tetrahydropteroyltri L glutamate C24H34N8O12 + L-Methionine  (cytosol)
   Genes: k141_31_58

20. Methionine synthase (METS), EC 2.1.1.13
   5-Methyltetrahydrofolate + L-Homocysteine => H+ + L-Methionine + 5,6,7,8-Tetrahydrofolate  (cytosol)
   Genes: k141_63_46
   Rhea 11172, 11173; KEGG R00946; MetaNetX MNXR101481

21. O succinylhomoserine lyase  H2S (SHSL2), EC 2.5.1.-, 2.5.1.48
   Hydrogen sulfide + O-Succinyl-L-homoserine <=> L-Homocysteine + Succinate + H+  (cytosol)
   Genes: k141_42_126
   Rhea 27826, 27827; KEGG R01288; MetaNetX MNXR104382

22. O-succinylhomoserine lyase (H2S) (SHSL2r), EC 2.5.1.-, 2.5.1.48
   Hydrogen sulfide + O-Succinyl-L-homoserine <=> H+ + L-Homocysteine + Succinate  (cytosol)
   Genes: k141_42_126
   Rhea 27826, 27827; KEGG R01288; MetaNetX MNXR104382

23. O succinylhomoserine lyase  elimination   reversible (SHSL4r), EC 2.5.1.48, 4.2.99.9
   H2O + O-Succinyl-L-homoserine => 2-Oxobutanoate + H+ + Ammonium + Succinate  (cytosol)
   Genes: k141_42_126
   KEGG R00999; MetaNetX MNXR104384

Genes: k141_68_76, k141_42_126, k141_1_90, k141_31_24, k141_42_96, k141_29_55, k141_63_46, k141_42_127, k141_73_30, k141_31_17, k141_42_36, k141_31_58